Cardiolipin Biosynthesis CL(a-13:0/18:2(9Z,11Z)/i-14:0/i-17:0) (SMP0043476, PW044380)

Organism: Homo sapiens
Category: Disease

Steps:
1. NADH + Dihydroxyacetone phosphate + Hydrogen Ion => NAD + Glycerol 3-phosphate; catalyst: Glycerol-3-phosphate dehydrogenase [NAD(+)], cytoplasmic (GPD1)
2. Anteisotridecanoyl-CoA + Glycerol 3-phosphate => Coenzyme A + LPA(a-13:0/0:0); catalyst: Glycerol-3-phosphate acyltransferase 1, mitochondrial (GPAM)
3. LPA(a-13:0/0:0) + (9Z,11Z)-Octadecadienoyl-CoA => Coenzyme A + PA(a-13:0/18:2(9Z,11Z)); catalyst: 1-acyl-sn-glycerol-3-phosphate acyltransferase epsilon (AGPAT5)
4. Cytidine triphosphate + PA(a-13:0/18:2(9Z,11Z)) => CDP-DG(a-13:0/18:2(9Z,11Z)) + Pyrophosphate; catalyst: Phosphatidate cytidylyltransferase 2 (CDS2); EC 2.7.7.41
5. CDP-DG(a-13:0/18:2(9Z,11Z)) + Glycerol 3-phosphate => Cytidine monophosphate + PGP(a-13:0/18:2(9Z,11Z)); catalyst: CDP-diacylglycerol--glycerol-3-phosphate 3-phosphatidyltransferase, mitochondrial (PGS1); EC 2.7.8.5
6. Water + PGP(a-13:0/18:2(9Z,11Z)) => PG(a-13:0/18:2(9Z,11Z)) + Phosphate; catalyst: Phosphatidylglycerophosphatase and protein-tyrosine phosphatase 1 (PTPMT1)
7. PG(a-13:0/18:2(9Z,11Z)) + CDP-DG(i-14:0/i-17:0) => Cytidine monophosphate + CL(a-13:0/18:2(9Z,11Z)/i-14:0/i-17:0); catalyst: Cardiolipin synthase (CRLS1)

Linked pathways:
Glycolysis via Dihydroxyacetone phosphate

Proteins:
Phosphatidate cytidylyltransferase 2 (CDS2, O95674); Cardiolipin synthase (CRLS1, Q9UJA2); CDP-diacylglycerol--glycerol-3-phosphate 3-phosphatidyltransferase, mitochondrial (PGS1, Q32NB8); Glycerol-3-phosphate acyltransferase 1, mitochondrial (GPAM, Q9HCL2); Glycerol-3-phosphate dehydrogenase [NAD(+)], cytoplasmic (GPD1, P21695); Phosphatidylglycerophosphatase and protein-tyrosine phosphatase 1 (PTPMT1, Q8WUK0); 1-acyl-sn-glycerol-3-phosphate acyltransferase epsilon (AGPAT5, Q9NUQ2)

Metabolites:
(9Z,11Z)-Octadecadienoyl-CoA; Anteisotridecanoyl-CoA; CDP-DG(a-13:0/18:2(9Z,11Z)); CDP-DG(i-14:0/i-17:0); CL(a-13:0/18:2(9Z,11Z)/i-14:0/i-17:0); Coenzyme A; Cytidine monophosphate; Cytidine triphosphate; Dihydroxyacetone phosphate; Glycerol 3-phosphate; Hydrogen Ion; LPA(a-13:0/0:0); NAD; NADH; PA(a-13:0/18:2(9Z,11Z)); PG(a-13:0/18:2(9Z,11Z)); PGP(a-13:0/18:2(9Z,11Z)); Phosphate; Pyrophosphate; Water

Summary:
Cardiolipin (CL) is an important component of the inner mitochondrial membrane where it constitutes about 20% of the total lipid composition. It is essential for the optimal function of numerous enzymes that are involved in mitochondrial energy metabolism. (Wikipedia) Cardiolipin biosynthesis occurs mainly in the mitochondria, but there also exists an alternative synthesis route for CDP-diacylglycerol that takes place in the endoplasmic reticulum. This second route may supplement this pathway. All membrane-localized enzymes are coloured dark green in the image. First, dihydroxyacetone phosphate (or glycerone phosphate) from glycolysis is used by the cytosolic enzyme glycerol-3-phosphate dehydrogenase [NAD(+)] to synthesize sn-glycerol 3-phosphate. Second, the mitochondrial outer membrane enzyme glycerol-3-phosphate acyltransferase esterifies an acyl-group to the sn-1 position of sn-glycerol 3-phosphate to form 1-acyl-sn-glycerol 3-phosphate (lysophosphatidic acid or LPA). Third, the enzyme 1-acyl-sn-glycerol-3-phosphate acyltransferase converts LPA into phosphatidic acid (PA or 1,2-diacyl-sn-glycerol 3-phosphate) by esterifying an acyl-group to the sn-2 position of the glycerol backbone. PA is then transferred to the inner mitochondrial membrane to continue cardiolipin synthesis. Fourth, magnesium-dependent phosphatidate cytidylyltransferase catalyzes the conversion of PA into CDP-diacylglycerol. Fifth, CDP-diacylglycerol--glycerol-3-phosphate 3-phosphatidyltransferase synthesizes phosphatidylglycerophosphate (PGP). Sixth, phosphatidylglycerophosphatase and protein-tyrosine phosphatase dephosphorylates PGP to form phosphatidylglycerol (PG). Last, cardiolipin synthase catalyzes the synthesis of cardiolipin by transferring a phosphatidyl group from a second CDP-diacylglycerol to PG. It requires a divalent metal cation cofactor. Newly synthesized cardiolipins undergo remodeling, a process carried out by the enzyme tafazzin. A mutated tafazzin gene disrupts this post-synthetic remodeling and causes Barth syndrome (BTHS), an X-linked human disease (PMID: 16973164). BTHS patients seem to lack acyl specificity and consequently, many potential cardiolipin species can exist (PMID: 16226238).

References:
PMID 16678169, PMID 21173190, PMID 22409430, PMID 18238778, PMID 16460752, PMID 24549054, PMID 7772607, PMID 14702039, PMID 17974005